Pathway: O-Antigen nucleotide sugar biosynthesis - Sphingomonas sp. gentR
KEGG pathway spge00541
Organism: Sphingomonas sp. gentR
Genes are placed on KEGG's reference pathway by orthology. The organism may not use every step.
Only part of this genome's gene assignments is listed here.
Class: Metabolism > Glycan biosynthesis and metabolism

Reactions
* N-Acetyl-alpha-D-glucosamine 1-phosphate => UDP-N-acetyl-alpha-D-glucosamine. UTP + N-Acetyl-alpha-D-glucosamine 1-phosphate <=> Diphosphate + UDP-N-acetyl-alpha-D-glucosamine (R00416, EC 2.7.7.23). Catalysed by bifunctional UDP-N-acetylglucosamine pyrophosphorylase / glucosamine-1-phosphate N-acetyltransferase: glmU (V3I01_07635).
